Lactobacillus brevis strain D6 (Tjmoutinho/Lactobacillus): Pentose and glucuronate interconversions
Organism: Levilactobacillus brevis
15 reactions and 22 genes.
The model file names no subsystems; reactions are grouped by the subsystem or pathway that their identifiers have in BiGG, VMH, KEGG or MetaCyc, so a group may be only a fragment of its pathway.

- ATP + D-Ribulose <-> ADP + H+ + D-Ribulose5-phosphate in the cytosol. ATP:D-ribulose 5-phosphotransferase (EC 2.7.1.16, 2.7.1.47), encoded by 1580__SBML_DOT@SBML_DOT__peg_._1711 or (1580__SBML_DOT@SBML_DOT__peg_._853 or 1580__SBML_DOT@SBML_DOT__peg_._854).
- Xylose <-> D-Lyxulose in the cytosol. D-xylose aldose-ketose-isomerase (EC 5.3.1.5), encoded by 1580__SBML_DOT@SBML_DOT__peg_._2675 or 1580__SBML_DOT@SBML_DOT__peg_._1448.
- ATP + D-Lyxulose <-> ADP + H+ + D-Xylulose5-phosphate in the cytosol. ATP:D-xylulose 5-phosphotransferase (EC 2.7.1.17), encoded by 1580__SBML_DOT@SBML_DOT__peg_._2674.
- L-ribulose-5-phosphate <-> D-Xylulose5-phosphate in the cytosol. L-ribulose-5-phosphate 4-epimerase (EC 5.1.3.4), encoded by 1580__SBML_DOT@SBML_DOT__peg_._1710.
- UTP + Glucose-1-phosphate <-> PPi + UDP-glucose in the cytosol. UTP:alpha-D-glucose-1-phosphate uridylyltransferase (EC 2.7.7.9), encoded by 1580__SBML_DOT@SBML_DOT__peg_._1518.
- D-Galacturonate <-> D-Tagaturonate in the cytosol. D-Galacturonate aldose-ketose-isomerase (EC 5.3.1.12), encoded by 1580__SBML_DOT@SBML_DOT__peg_._2708 or 1580__SBML_DOT@SBML_DOT__peg_._2723.
- NAD + D-Mannonate <-> NADH + H+ + D-Fructuronate in the cytosol. D-Mannonate:NAD+ 5-oxidoreductase (EC 1.1.1.57), encoded by 1580__SBML_DOT@SBML_DOT__peg_._2719.
- Glucuronate <-> D-Fructuronate in the cytosol. D-glucuronate aldose-ketose-isomerase (EC 5.3.1.12), encoded by 1580__SBML_DOT@SBML_DOT__peg_._2708 or 1580__SBML_DOT@SBML_DOT__peg_._2723.
- NADP + L-Lyxitol <-> NADPH + H+ + L-Arabinose in the cytosol. L-Arabitol:NADP+ 1-oxidoreductase (EC 1.1.1.21), encoded by 1580__SBML_DOT@SBML_DOT__peg_._1200 or 1580__SBML_DOT@SBML_DOT__peg_._2662 or 1580__SBML_DOT@SBML_DOT__peg_._466.
- L-Arabinose <-> L-Ribulose in the cytosol. L-Arabinose aldose-ketose-isomerase (EC 5.3.1.4), encoded by 1580__SBML_DOT@SBML_DOT__peg_._1709 or 1580__SBML_DOT@SBML_DOT__peg_._764.
- ATP + L-Ribulose <-> ADP + H+ + L-ribulose-5-phosphate in the cytosol. ATP:L-ribulose 5-phosphotransferase (EC 2.7.1.16), encoded by 1580__SBML_DOT@SBML_DOT__peg_._1711.
- L-ribulose-5-phosphate <-> L-Xylulose 5-phosphate in the cytosol. L-ribulose-5-phosphate 3-epimerase (EC 5.-.-.-, 5.1.3.1, 5.1.3.22), encoded by 1580__SBML_DOT@SBML_DOT__peg_._2435 or 1580__SBML_DOT@SBML_DOT__peg_._806.
- D-Mannonate -> H2O + 2-keto-3-deoxygluconate in the cytosol. D-mannonate hydro-lyase (EC 4.2.1.8), encoded by 1580__SBML_DOT@SBML_DOT__peg_._2712.
- NAD + 2-keto-3-deoxygluconate <-> NADH + H+ + 2,5-Diketo-3-deoxy-D-gluconate in the cytosol. 2-Dehydro-3-deoxy-D-gluconate:NAD+ 5-oxidoreductase (EC 1.1.1.125, 1.1.1.127), encoded by (1580__SBML_DOT@SBML_DOT__peg_._1194 or 1580__SBML_DOT@SBML_DOT__peg_._1780) or (1580__SBML_DOT@SBML_DOT__peg_._1194 or 1580__SBML_DOT@SBML_DOT__peg_._1780).
- L-Xylulose 1-phosphate <-> Glycerone-phosphate + Glycolaldehyde in the cytosol. L-xylulose 1-phosphate glycolaldehyde-lyase (glycerone-phosphate-forming) (EC 4.1.2.19), encoded by 1580__SBML_DOT@SBML_DOT__peg_._689.